A KEGG organism pathway
Organism: Shewanella chilikensis (Prokaryotes > Bacteria > other Gammaproteobacteria > Shewanella)
Projected from a reference pathway through KEGG orthologs, so not all of it need apply to this organism.

## Reactions
Acetaldehyde => Acetyl-CoA. Acetaldehyde + CoA + NAD+ <=> Acetyl-CoA + NADH + H+ (R00228, EC 1.2.1.10). Catalysed by acetaldehyde dehydrogenase / alcohol dehydrogenase: adhE (GII14_11765).
5-Carboxymethyl-2-hydroxymuconate <=> 5-Carboxy-2-oxohept-3-enedioate (R04379, EC 5.3.3.10). Catalysed by 5-carboxymethyl-2-hydroxymuconate isomerase: GII14_12650.
Phenol => 4-Hydroxybenzoate. 4-Hydroxybenzoate <=> Phenol + CO2 (R01238, EC 4.1.1.61). Catalysed by flavin prenyltransferase: GII14_17360.
1-Hydroxymethylnaphthalene => 1-Naphthaldehyde. 1-Hydroxymethylnaphthalene + NAD+ <=> 1-Naphthaldehyde + NADH + H+ (R06917, EC 1.1.1.1). Catalysed by S-(hydroxymethyl)glutathione dehydrogenase / alcohol dehydrogenase: GII14_09575; acetaldehyde dehydrogenase / alcohol dehydrogenase: adhE; alcohol dehydrogenase: yiaY (GII14_15650).
(2-Naphthyl)methanol => 2-Naphthaldehyde. (2-Naphthyl)methanol + NAD+ <=> 2-Naphthaldehyde + NADH + H+ (R06927, EC 1.1.1.1). Catalysed by S-(hydroxymethyl)glutathione dehydrogenase / alcohol dehydrogenase: GII14_09575; acetaldehyde dehydrogenase / alcohol dehydrogenase: adhE; alcohol dehydrogenase: yiaY.

This pathway is Degradation of aromatic compounds - Shewanella chilikensis.
KEGG pathway schk01220
Class: Pathway map
